# De Novo Triacylglycerol Biosynthesis TG(21:0/i-24:0/i-12:0) (SMP0035999, PW036901)

Organism: Homo sapiens
Category: Metabolic

## Summary
A triglyceride (TG, triacylglycerol, TAG, or triacylglyceride) is an ester derived from glycerol and three fatty acids. Triglycerides are the main constituents of body fat in humans and other animals, as well as vegetable fat. They are also present in the blood to enable the bidirectional transference of adipose fat and blood glucose from the liver, and are a major component of human skin oils. (Wikipedia) De novo biosynthesis of triglycerides is also known as the phosphatidic acid pathway, and it is mainly associated with the liver and adipose tissue. All membrane-localized enzymes are coloured dark green in the image. First, dihydroxyacetone phosphate (or glycerone phosphate) from glycolysis is used by the cytosolic enzyme glycerol-3-phosphate dehydrogenase [NAD(+)] to synthesize sn-glycerol 3-phosphate. Second, the mitochondrial outer membrane enzyme glycerol-3-phosphate acyltransferase esterifies an acyl-group to the sn-1 position of sn-glycerol 3-phosphate to form 1-acyl-sn-glycerol 3-phosphate (lysophosphatidic acid or LPA). The next three steps are localized to the endoplasmic reticulum membrane. The enzyme 1-acyl-sn-glycerol-3-phosphate acyltransferase converts LPA into phosphatidic acid (1,2-diacyl-sn-glycerol 3-phosphate) by esterifying an acyl-group to the sn-2 position of the glycerol backbone. Next, magnesium-dependent phosphatidate phosphatase catalyzes the conversion of phosphatidic acid into diacylglycerol. Last, the enzyme diacylglycerol O-acyltransferase synthesizes triacylglycerol from diacylglycerol and a fatty acyl-CoA.

## Proteins
Glycerol-3-phosphate acyltransferase 1, mitochondrial (GPAM, Q9HCL2); Glycerol-3-phosphate dehydrogenase [NAD(+)], cytoplasmic (GPD1, P21695); 1-acyl-sn-glycerol-3-phosphate acyltransferase alpha (AGPAT1, Q99943); Diacylglycerol O-acyltransferase 1 (DGAT1, O75907); Phosphatidate phosphatase LPIN1 (LPIN1, Q14693)

## Metabolites
Coenzyme A; DG(21:0/i-24:0/0:0); Dihydroxyacetone phosphate; Glycerol 3-phosphate; Heneicosanoyl-CoA; Hydrogen Ion; Isododecanoyl-CoA; Isotetracosanoyl-CoA; LPA(21:0/0:0); NAD; NADH; PA(21:0/i-24:0); Phosphate; TG(21:0/i-24:0/i-12:0); Water

## Steps
1. NADH + Dihydroxyacetone phosphate + Hydrogen Ion => NAD + Glycerol 3-phosphate; enzyme: Glycerol-3-phosphate dehydrogenase [NAD(+)], cytoplasmic (GPD1)
2. Heneicosanoyl-CoA + Glycerol 3-phosphate => Coenzyme A + LPA(21:0/0:0); enzyme: Glycerol-3-phosphate acyltransferase 1, mitochondrial (GPAM)
3. Isotetracosanoyl-CoA + LPA(21:0/0:0) => Coenzyme A + PA(21:0/i-24:0); enzyme: 1-acyl-sn-glycerol-3-phosphate acyltransferase alpha (AGPAT1)
4. PA(21:0/i-24:0) + Water => Phosphate + DG(21:0/i-24:0/0:0); enzyme: Phosphatidate phosphatase LPIN1 (LPIN1)
5. Isododecanoyl-CoA + DG(21:0/i-24:0/0:0) => Coenzyme A + TG(21:0/i-24:0/i-12:0); enzyme: Diacylglycerol O-acyltransferase 1 (DGAT1)

## Linked pathways
Glycolysis via Dihydroxyacetone phosphate

## References
PMID 18238778, PMID 21873652, PMID 16214399, PMID 8944226, PMID 24549054, PMID 7772607, PMID 14702039, PMID 17974005